AGORA2 Streptococcus pneumoniae SPN072838: Transport, extracellular
Organism: Streptococcus pneumoniae SPN072838
144 reactions and 119 genes.

1. 4-aminobenzoic acid transport via proton symport
   4-Aminobenzoate [extracellular space] + H+ [extracellular space] => 4-Aminobenzoate [cytosol] + H+ [cytosol]

2. Acetaldehyde Reversible Transport
   Acetaldehyde [extracellular space] <=> Acetaldehyde [cytosol]

3. N-acetylglucosamine transport via proton symport irreversible
   N-acetyl-D-glucosamine [extracellular space] + H+ [extracellular space] => N-acetyl-D-glucosamine [cytosol] + H+ [cytosol]

4. N-Acetyl-D-glucosamine transport via PEP:Pyr PTS, EC 2.7.1.69
   N-acetyl-D-glucosamine [extracellular space] + Phosphoenolpyruvate [cytosol] => N-acetyl-D-glucosamine 6-phosphate(2-) [cytosol] + Pyruvate [cytosol]
   Genes: SPN072838_RS04220 and SPN072838_RS04220 and unknown gene and SPN072838_RS08015

5. N-acetylneuraminic acid uptake via ABC transporter
   N-acetylneuraminate [extracellular space] + ATP [cytosol] + H2O [cytosol] => N-acetylneuraminate [cytosol] + ADP [cytosol] + H+ [cytosol] + phosphate [cytosol]

6. acetate transporter
   Acetate [extracellular space] <=> Acetate [cytosol]

7. adenine transport in via proton symport
   Adenine [extracellular space] + H+ [extracellular space] => Adenine [cytosol] + H+ [cytosol]

8. L-alanyl-L-aspartate transport via ABC system
   L-alanyl-L-aspartate [extracellular space] + ATP [cytosol] + H2O [cytosol] => ADP [cytosol] + L-alanyl-L-aspartate [cytosol] + H+ [cytosol] + phosphate [cytosol]
   Genes: SPN072838_RS03340 or SPN072838_RS03330 or SPN072838_RS03335 or (SPN072838_RS03320 or SPN072838_RS09520 or SPN072838_RS06370 or SPN072838_RS12335)

9. L-alanyl-L-glutamine transport via ABC system
   L-alanyl-L-glutamine [extracellular space] + ATP [cytosol] + H2O [cytosol] => ADP [cytosol] + L-alanyl-L-glutamine [cytosol] + H+ [cytosol] + phosphate [cytosol]
   Genes: SPN072838_RS03340 or SPN072838_RS03330 or SPN072838_RS03335 or (SPN072838_RS03320 or SPN072838_RS09520 or SPN072838_RS06370 or SPN072838_RS12335)

10. L-alanyl-L-glutamate transport via ABC system
   L-alanyl-L-glutamate [extracellular space] + ATP [cytosol] + H2O [cytosol] => ADP [cytosol] + L-alanyl-L-glutamate [cytosol] + H+ [cytosol] + phosphate [cytosol]
   Genes: SPN072838_RS03340 or SPN072838_RS03330 or SPN072838_RS03335 or (SPN072838_RS03320 or SPN072838_RS09520 or SPN072838_RS06370 or SPN072838_RS12335)

11. L-alanylglycine transport via ABC system
   L-alanylglycine [extracellular space] + ATP [cytosol] + H2O [cytosol] => ADP [cytosol] + L-alanylglycine [cytosol] + H+ [cytosol] + phosphate [cytosol]
   Genes: SPN072838_RS03340 or SPN072838_RS03330 or SPN072838_RS03335 or (SPN072838_RS09520 or SPN072838_RS03320 or SPN072838_RS06370 or SPN072838_RS12335)

12. L-alanyl-L-histidine transport via ABC system
   L-alanyl-L-histidine [extracellular space] + ATP [cytosol] + H2O [cytosol] => ADP [cytosol] + L-alanyl-L-histidine [cytosol] + H+ [cytosol] + phosphate [cytosol]
   Genes: SPN072838_RS03340 or SPN072838_RS03330 or SPN072838_RS03335 or (SPN072838_RS06370 or SPN072838_RS03320 or SPN072838_RS09520 or SPN072838_RS12335)

13. L-alanyl-L-leucine transport via ABC system
   L-alanyl-L-leucine [extracellular space] + ATP [cytosol] + H2O [cytosol] => ADP [cytosol] + L-alanyl-L-leucine [cytosol] + H+ [cytosol] + phosphate [cytosol]
   Genes: SPN072838_RS03340 or SPN072838_RS03330 or SPN072838_RS03335 or (SPN072838_RS06370 or SPN072838_RS03320 or SPN072838_RS09520 or SPN072838_RS12335)

14. L-alanyl-L-threonine transport via ABC system
   L-alanyl-L-threonine [extracellular space] + ATP [cytosol] + H2O [cytosol] => ADP [cytosol] + L-alanyl-L-threonine [cytosol] + H+ [cytosol] + phosphate [cytosol]
   Genes: SPN072838_RS03340 or SPN072838_RS03330 or SPN072838_RS03335 or (SPN072838_RS12335 or SPN072838_RS06370 or SPN072838_RS09520 or SPN072838_RS03320)

15. L-Alanine Reversible Transport via Proton Symport
   L-alanine [extracellular space] + H+ [extracellular space] <=> L-alanine [cytosol] + H+ [cytosol]

16. arbutin transport via PEP:Pyr PTS
   Arbutin [extracellular space] + Phosphoenolpyruvate [cytosol] => Arbutin 6-phosphate [cytosol] + Pyruvate [cytosol]
   Genes: SPN072838_RS10825 and SPN072838_RS10825 and SPN072838_RS10825 and SPN072838_RS08015 and unknown gene

17. L-arabinose transport via ABC system, EC 3.6.3.17
   L-arabinose [extracellular space] + ATP [cytosol] + H2O [cytosol] => ADP [cytosol] + L-arabinose [cytosol] + H+ [cytosol] + phosphate [cytosol]
   Genes: (SPN072838_RS03290 and (SPN072838_RS03760 or SPN072838_RS03300) and (SPN072838_RS01940 or SPN072838_RS03295)) or SPN072838_RS06115

18. L-arginine transport via ABC system, EC 3.6.3.21
   L-arginine [extracellular space] + ATP [cytosol] + H2O [cytosol] => ADP [cytosol] + L-arginine [cytosol] + H+ [cytosol] + phosphate [cytosol]
   Genes: 869305.3.1887_30.peg

19. Y+Lat2 Utilized Transport
   L-arginine [extracellular space] + Ornithine [cytosol] <=> L-arginine [cytosol] + Ornithine [extracellular space]
   Genes: 869305.3.496.peg

20. L arginine transport in via proton symport
   L-arginine [extracellular space] + H+ [extracellular space] => L-arginine [cytosol] + H+ [cytosol]

21. L-asparagine reversible transport via proton symport
   L-asparagine [extracellular space] + H+ [extracellular space] <=> L-asparagine [cytosol] + H+ [cytosol]

22. L-aspartate reversible transport via proton symport
   L-aspartate [extracellular space] + H+ [extracellular space] <=> L-aspartate [cytosol] + H+ [cytosol]

23. Biotin transport via ABC system
   ATP [cytosol] + Biotin [extracellular space] + H2O [cytosol] => ADP [cytosol] + Biotin [cytosol] + H+ [cytosol] + phosphate [cytosol]
   Genes: 869305.3.1920_16.peg

24. Calcium transport via proton antiport, irreversible
   calcium(2+) [extracellular space] + H+ [cytosol] => calcium(2+) [cytosol] + H+ [extracellular space]

25. cadmium transport out via ABC system, EC 3.6.3.3, 3.6.3.46
   ATP [cytosol] + Cadmium [cytosol] + H2O [cytosol] => ADP [cytosol] + Cadmium [extracellular space] + H+ [cytosol] + phosphate [cytosol]
   Genes: SPN072838_RS10125 or SPN072838_RS03030

26. cadmium transport out via antiport, reversible
   Cadmium [cytosol] + H+ [extracellular space] + potassium [extracellular space] <=> Cadmium [extracellular space] + H+ [cytosol] + potassium [cytosol]
   Genes: SPN072838_RS03495

27. potassium transport via uniport reversible (facilitated diffusion)
   potassium [extracellular space] <=> potassium [cytosol]

28. potassium proton antiporter irreversible
   H+ [extracellular space] + potassium [cytosol] => H+ [cytosol] + potassium [extracellular space]
   Genes: (SPN072838_RS02000 or SPN072838_RS04520) or (SPN072838_RS04515 or SPN072838_RS01995)

29. Zinc transport out via antiport
   H+ [extracellular space] + potassium [extracellular space] + Zinc [cytosol] <=> H+ [cytosol] + potassium [cytosol] + Zinc [extracellular space]
   Genes: SPN072838_RS03495

30. zinc transport via ABC system, EC 3.6.3.5
   ATP [cytosol] + H2O [cytosol] + Zinc [extracellular space] => ADP [cytosol] + H+ [cytosol] + phosphate [cytosol] + Zinc [cytosol]
   Genes: SPN072838_RS02690 and unknown gene and SPN072838_RS02695

31. cellobiose transport via PEPPyr PTS
   cellobiose [extracellular space] + Phosphoenolpyruvate [cytosol] => 6-Phospho-beta-D-glucosyl-(1,4)-D-glucose [cytosol] + Pyruvate [cytosol]
   Genes: ((SPN072838_RS00590 or SPN072838_RS05485 or SPN072838_RS05220) and (SPN072838_RS00580 or SPN072838_RS05210 or SPN072838_RS05475 or SPN072838_RS04545)) or (SPN072838_RS05230 or SPN072838_RS00585 or SPN072838_RS05480)

32. L-cysteinylglycine transport via ABC system
   ATP [cytosol] + L-cysteinylglycine [extracellular space] + H2O [cytosol] => ADP [cytosol] + L-cysteinylglycine [cytosol] + H+ [cytosol] + phosphate [cytosol]
   Genes: SPN072838_RS03340 or SPN072838_RS03330 or SPN072838_RS03335 or (SPN072838_RS12335 or SPN072838_RS06370 or SPN072838_RS09520 or SPN072838_RS03320)

33. CO2 Transporter via Diffusion
   CO2 [extracellular space] <=> CO2 [cytosol]

34. cobalt transport in/out via permease (no H+)
   Co2+ [cytosol] <=> Co2+ [extracellular space]
   Genes: SPN072838_RS03890 or SPN072838_RS05785

35. L-cysteine transport via ABC system, EC 3.6.3.21
   ATP [cytosol] + L-cysteine [extracellular space] + H2O [cytosol] => ADP [cytosol] + L-cysteine [cytosol] + H+ [cytosol] + phosphate [cytosol]
   Genes: 869305.3.1270_20.peg or 869305.3.2071_19.peg or 869305.3.261_19.peg

36. M-diaminopimelic acid ABC transport
   meso-2,6-Diaminoheptanedioate [extracellular space] + ATP [cytosol] + H2O [cytosol] => meso-2,6-Diaminoheptanedioate [cytosol] + ADP [cytosol] + H+ [cytosol] + phosphate [cytosol]

37. Gemcitabine (2,2-difluorodeoxycytidine) Purine nucleoside ABC transporter
   ATP [cytosol] + Gemcitabine [extracellular space] + H2O [cytosol] => ADP [cytosol] + Gemcitabine [cytosol] + H+ [cytosol] + phosphate [cytosol]
   Genes: 869305.3.1862_25.peg or 869305.3.1863_24.peg or 869305.3.1864_23.peg or 869305.3.1865_22.peg

38. 2,2-Difluorodeoxyuridine export
   2,2-Difluorodeoxyuridine [cytosol] => 2,2-Difluorodeoxyuridine [extracellular space]
   Genes: 869305.3.1862_25.peg or 869305.3.1863_24.peg or 869305.3.1864_23.peg or 869305.3.1865_22.peg

39. ethanol reversible transport via proton symport
   Ethanol [extracellular space] + H+ [extracellular space] <=> Ethanol [cytosol] + H+ [cytosol]

40. iron (II) transport via ABC system
   ATP [cytosol] + Fe2+ [extracellular space] + H2O [cytosol] => ADP [cytosol] + Fe2+ [cytosol] + H+ [cytosol] + phosphate [cytosol]

41. iron (III) transport via ABC system, EC 3.6.3.30
   ATP [cytosol] + Fe3+ [extracellular space] + H2O [cytosol] => ADP [cytosol] + Fe3+ [cytosol] + H+ [cytosol] + phosphate [cytosol]

42. Folate Transport by ABCa11
   ATP [cytosol] + Folate [cytosol] + H2O [cytosol] => ADP [cytosol] + Folate [extracellular space] + H+ [cytosol] + phosphate [cytosol]
   Genes: 869305.3.425_27.peg or 869305.3.426_27.peg

43. formate transport via diffusion
   Formate [extracellular space] <=> Formate [cytosol]

44. D-fructose transport via PEP:Pyr PTS
   D-Fructose [extracellular space] + Phosphoenolpyruvate [cytosol] => D-Fructose 1-phosphate [cytosol] + Pyruvate [cytosol]
   Genes: SPN072838_RS08015 and unknown gene and (SPN072838_RS05930 or SPN072838_RS09395) and (SPN072838_RS09395 or SPN072838_RS05930) and (SPN072838_RS05930 or SPN072838_RS09395)

45. Transport of D-Fructose via Uniport
   D-Fructose [extracellular space] <=> D-Fructose [cytosol]

46. Galactitol transport via PEP:Pyr PTS
   galactitol [extracellular space] + Phosphoenolpyruvate [cytosol] => Galactitol 1-phosphate [cytosol] + Pyruvate [cytosol]
   Genes: unknown genes and SPN072838_RS08015 and unknown genes

47. D-galactose transport via ABC system, EC 3.6.3.17
   ATP [cytosol] + D-Galactose [extracellular space] + H2O [cytosol] => ADP [cytosol] + D-Galactose [cytosol] + H+ [cytosol] + phosphate [cytosol]

48. D-glucosamine transport via PEP:Pyr PTS
   D-Glucosamine [extracellular space] + Phosphoenolpyruvate [cytosol] => D-Glucosamine 6-phosphate [cytosol] + Pyruvate [cytosol]
   Genes: unknown gene and SPN072838_RS08015

49. Glycoaldehydye reversible transport
   glycolaldehyde [extracellular space] <=> glycolaldehyde [cytosol]

50. glucuronate transport in via proton symport
   D-glucuronate [extracellular space] + H+ [extracellular space] <=> D-glucuronate [cytosol] + H+ [cytosol]

51. D-glucose transport via ABC system, EC 3.6.3.17
   ATP [cytosol] + D-glucose [extracellular space] + H2O [cytosol] => ADP [cytosol] + D-glucose [cytosol] + H+ [cytosol] + phosphate [cytosol]
   Genes: (SPN072838_RS03290 and (SPN072838_RS03295 or SPN072838_RS01940) and (SPN072838_RS03760 or SPN072838_RS03300)) or SPN072838_RS06115

52. D-glucose transport via PEP:Pyr PTS
   D-glucose [extracellular space] + Phosphoenolpyruvate [cytosol] => D-Glucose 6-phosphate [cytosol] + Pyruvate [cytosol]
   Genes: unknown genes and SPN072838_RS08015 and unknown genes or (SPN072838_RS09990 and SPN072838_RS09990)

53. L-glutamate transport via proton symport, reversible
   L-glutamate [extracellular space] + H+ [extracellular space] <=> L-glutamate [cytosol] + H+ [cytosol]

54. Glycyl-L-asparagine transport via ABC system
   ATP [cytosol] + Glycyl-L-asparagine [extracellular space] + H2O [cytosol] => ADP [cytosol] + Glycyl-L-asparagine [cytosol] + H+ [cytosol] + phosphate [cytosol]
   Genes: SPN072838_RS03340 or SPN072838_RS03330 or SPN072838_RS03335 or (SPN072838_RS06370 or SPN072838_RS03320 or SPN072838_RS09520 or SPN072838_RS12335)

55. Glycyl-L-aspartate transport via ABC system
   ATP [cytosol] + Glycyl-L-aspartate [extracellular space] + H2O [cytosol] => ADP [cytosol] + Glycyl-L-aspartate [cytosol] + H+ [cytosol] + phosphate [cytosol]
   Genes: SPN072838_RS03340 or SPN072838_RS03330 or SPN072838_RS03335 or (SPN072838_RS12335 or SPN072838_RS06370 or SPN072838_RS09520 or SPN072838_RS03320)

56. Glycine betaine transport via ABC system
   ATP [cytosol] + glycine betaine [extracellular space] + H2O [cytosol] => ADP [cytosol] + glycine betaine [cytosol] + H+ [cytosol] + phosphate [cytosol]
   Genes: SPN072838_RS03475 or SPN072838_RS03480

57. Gly-Cys ABC transporter
   ATP [cytosol] + Gly-Cys [extracellular space] + H2O [cytosol] => ADP [cytosol] + Gly-Cys [cytosol] + H+ [cytosol] + phosphate [cytosol]
   Genes: SPN072838_RS03340 or SPN072838_RS03330 or SPN072838_RS03335 or (SPN072838_RS12335 or SPN072838_RS03320 or SPN072838_RS09520 or SPN072838_RS06370)

58. Glycerol Transport via Channel
   Glycerol [cytosol] <=> Glycerol [extracellular space]
   Genes: SPN072838_RS02635

59. Glycyl-L-glutamine transport via ABC system
   ATP [cytosol] + Glycyl-L-glutamine [extracellular space] + H2O [cytosol] => ADP [cytosol] + Glycyl-L-glutamine [cytosol] + H+ [cytosol] + phosphate [cytosol]
   Genes: SPN072838_RS03340 or SPN072838_RS03330 or SPN072838_RS03335 or (SPN072838_RS12335 or SPN072838_RS03320 or SPN072838_RS09520 or SPN072838_RS06370)

60. Glycyl-L-glutamate transport via ABC system
   ATP [cytosol] + Glycyl-L-glutamate [extracellular space] + H2O [cytosol] => ADP [cytosol] + Glycyl-L-glutamate [cytosol] + H+ [cytosol] + phosphate [cytosol]
   Genes: SPN072838_RS03340 or SPN072838_RS03330 or SPN072838_RS03335 or (SPN072838_RS09520 or SPN072838_RS03320 or SPN072838_RS06370 or SPN072838_RS12335)

61. Transport of Glycylleucine by the Apical Pept1 Amino Acid Transporters
   Glycylleucine [extracellular space] + H+ [extracellular space] => Glycylleucine [cytosol] + H+ [cytosol]
   Genes: SPN072838_RS03340 or SPN072838_RS03330 or SPN072838_RS03335 or (SPN072838_RS12335 or SPN072838_RS03320 or SPN072838_RS09520 or SPN072838_RS06370)

62. Glycyl-L-methionine transport via ABC system
   ATP [cytosol] + Glycyl-L-methionine [extracellular space] + H2O [cytosol] => ADP [cytosol] + Glycyl-L-methionine [cytosol] + H+ [cytosol] + phosphate [cytosol]
   Genes: SPN072838_RS03340 or SPN072838_RS03330 or SPN072838_RS03335 or (SPN072838_RS12335 or SPN072838_RS09520 or SPN072838_RS03320 or SPN072838_RS06370)

63. Glycyl-L-phenylalanine transport via ABC system
   ATP [cytosol] + Glycylphenylalanine [extracellular space] + H2O [cytosol] => ADP [cytosol] + Glycylphenylalanine [cytosol] + H+ [cytosol] + phosphate [cytosol]
   Genes: SPN072838_RS03340 or SPN072838_RS03330 or SPN072838_RS03335 or (SPN072838_RS03320 or SPN072838_RS09520 or SPN072838_RS06370 or SPN072838_RS12335)

64. Glycyl-L-proline transport via ABC system
   ATP [cytosol] + Glycylproline [extracellular space] + H2O [cytosol] => ADP [cytosol] + Glycylproline [cytosol] + H+ [cytosol] + phosphate [cytosol]
   Genes: SPN072838_RS03340 or SPN072838_RS03330 or SPN072838_RS03335 or (SPN072838_RS12335 or SPN072838_RS03320 or SPN072838_RS09520 or SPN072838_RS06370)

65. Glycyl-L-tyrosine transport via ABC system
   ATP [cytosol] + Glycyl-L-tyrosine [extracellular space] + H2O [cytosol] => ADP [cytosol] + Glycyl-L-tyrosine [cytosol] + H+ [cytosol] + phosphate [cytosol]
   Genes: SPN072838_RS03340 or SPN072838_RS03330 or SPN072838_RS03335 or (SPN072838_RS12335 or SPN072838_RS09520 or SPN072838_RS03320 or SPN072838_RS06370)

66. H2O Transport via Diffusion
   H2O [extracellular space] <=> H2O [cytosol]

67. h2s transport (diffusion)
   Hydrogen sulfide [extracellular space] <=> Hydrogen sulfide [cytosol]

68. Heme transport via ABC system, EC 3.6.3.41
   ATP [cytosol] + H2O [cytosol] + Protoheme [extracellular space] => ADP [cytosol] + H+ [cytosol] + Protoheme [cytosol] + phosphate [cytosol]

69. Mercury (Hg+2) ABC transporter
   ATP [cytosol] + H2O [cytosol] + Hg2+ [cytosol] => ADP [cytosol] + H+ [cytosol] + Hg2+ [extracellular space] + phosphate [cytosol]
   Genes: SPN072838_RS10125 or SPN072838_RS03030

70. L-histidine reversible transport via proton symport
   H+ [extracellular space] + L-histidine [extracellular space] <=> H+ [cytosol] + L-histidine [cytosol]

71. Hydroxymethylpyrimidine transport via ABC
   4-Amino-5-hydroxymethyl-2-methylpyrimidine [extracellular space] + ATP [cytosol] + H2O [cytosol] => 4-Amino-5-hydroxymethyl-2-methylpyrimidine [cytosol] + ADP [cytosol] + H+ [cytosol] + phosphate [cytosol]
   Genes: 869305.3.1980_28.peg or 869305.3.1981_29.peg or 869305.3.1982_26.peg

72. L-isoleucine transport via ABC system
   ATP [cytosol] + H2O [cytosol] + L-isoleucine [extracellular space] => ADP [cytosol] + H+ [cytosol] + L-isoleucine [cytosol] + phosphate [cytosol]
   Genes: 869305.3.1948_24.peg or 869305.3.1949_25.peg or 869305.3.1950_26.peg or 869305.3.1951_23.peg or 869305.3.1953_22.peg

73. Transport of L-Isoleucine  via Diffusion
   L-isoleucine [extracellular space] <=> L-isoleucine [cytosol]
   Genes: 869305.3.263_29.peg

74. L isoleucine transport in via proton symport
   H+ [extracellular space] + L-isoleucine [extracellular space] => H+ [cytosol] + L-isoleucine [cytosol]
   Genes: SPN072838_RS10595

75. Transport of L-Isoleucine  via Sodium Symport
   L-isoleucine [extracellular space] + Sodium [extracellular space] => L-isoleucine [cytosol] + Sodium [cytosol]
   Genes: 869305.3.2064_27.peg

76. Inulin import through ABC transport system
   ATP [cytosol] + H2O [cytosol] + Chicory inulin [extracellular space] => ADP [cytosol] + H+ [cytosol] + Chicory inulin [cytosol] + phosphate [cytosol]

77. Lactose transport via PEP:Pyr PTS, EC 2.8.3.1
   Lactose [extracellular space] + Phosphoenolpyruvate [cytosol] => Lactose 6-phosphate [cytosol] + Pyruvate [cytosol]
   Genes: (SPN072838_RS07975 or SPN072838_RS04525) or (SPN072838_RS04535 or SPN072838_RS07970) or (SPN072838_RS04525 or SPN072838_RS07975)

78. L-leucine transport via ABC system
   ATP [cytosol] + H2O [cytosol] + L-leucine [extracellular space] => ADP [cytosol] + H+ [cytosol] + L-leucine [cytosol] + phosphate [cytosol]
   Genes: 869305.3.1948_24.peg or 869305.3.1949_25.peg or 869305.3.1950_26.peg or 869305.3.1951_23.peg or 869305.3.1953_22.peg

79. L-leucine reversible transport via proton symport
   H+ [extracellular space] + L-leucine [extracellular space] <=> H+ [cytosol] + L-leucine [cytosol]
   Genes: SPN072838_RS10595

80. Transport of L-Leucine via Sodium Symport
   L-leucine [extracellular space] + Sodium [extracellular space] => L-leucine [cytosol] + Sodium [cytosol]
   Genes: 869305.3.2064_27.peg

81. L-lysine reversible transport via proton symport
   H+ [extracellular space] + L-lysine [extracellular space] <=> H+ [cytosol] + L-lysine [cytosol]
   Genes: 869305.3.845_27.peg or 869305.3.846_28.peg

82. L-Lactate Reversible Transport via Proton Symport
   H+ [extracellular space] + L-lactate [extracellular space] <=> H+ [cytosol] + L-lactate [cytosol]

83. maltohexaose transport via ABC system
   ATP [cytosol] + H2O [cytosol] + Maltohexaose [extracellular space] => ADP [cytosol] + H+ [cytosol] + Maltohexaose [cytosol] + phosphate [cytosol]
   Genes: SPN072838_RS02980 or SPN072838_RS02975 or SPN072838_RS02985

84. Maltotriose transport via ABC system, EC 3.6.3
   ATP [cytosol] + H2O [cytosol] + maltotriose [extracellular space] => ADP [cytosol] + H+ [cytosol] + maltotriose [cytosol] + phosphate [cytosol]
   Genes: SPN072838_RS02975 and unknown gene and SPN072838_RS02985 and SPN072838_RS02980

85. maltose transport via ABC system, EC 3.6.3.19
   ATP [cytosol] + H2O [cytosol] + Maltose [extracellular space] => ADP [cytosol] + H+ [cytosol] + Maltose [cytosol] + phosphate [cytosol]
   Genes: (SPN072838_RS03290 and (SPN072838_RS03295 or SPN072838_RS01940) and (SPN072838_RS03300 or SPN072838_RS03760)) or SPN072838_RS06115 or (SPN072838_RS02975 and SPN072838_RS02985 and SPN072838_RS02980)

86. maltose transport via PEP:Pyr PTS
   Maltose [extracellular space] + Phosphoenolpyruvate [cytosol] => Maltose 6-phosphate [cytosol] + Pyruvate [cytosol]
   Genes: SPN072838_RS09990 and SPN072838_RS08015 and unknown gene and SPN072838_RS09990

87. mannotriose transport via ABC transporter
   ATP [cytosol] + H2O [cytosol] + mannotriose (beta-1,4) [extracellular space] => ADP [cytosol] + H+ [cytosol] + mannotriose (beta-1,4) [cytosol] + phosphate [cytosol]

88. D-mannose transport via PEP:Pyr PTS
   D-Mannose [extracellular space] + Phosphoenolpyruvate [cytosol] => D-Mannose 6-phosphate [cytosol] + Pyruvate [cytosol]
   Genes: (SPN072838_RS05315 or SPN072838_RS02745) or ((SPN072838_RS05310 or SPN072838_RS02740) and SPN072838_RS05305 and SPN072838_RS05305 and unknown gene and SPN072838_RS08015)

89. L-methionyl-L-alanine transport via ABC system
   ATP [cytosol] + H2O [cytosol] + L-methionyl-L-alanine [extracellular space] => ADP [cytosol] + H+ [cytosol] + L-methionyl-L-alanine [cytosol] + phosphate [cytosol]
   Genes: SPN072838_RS03340 or SPN072838_RS03330 or SPN072838_RS03335 or (SPN072838_RS12335 or SPN072838_RS06370 or SPN072838_RS03320 or SPN072838_RS09520)

90. D-methionine transport via ABC system
   ATP [cytosol] + H2O [cytosol] + D-Methionine [extracellular space] => ADP [cytosol] + H+ [cytosol] + D-Methionine [cytosol] + phosphate [cytosol]
   Genes: SPN072838_RS01595 and unknown gene and SPN072838_RS01580

91. L-methionine S-oxide transport via ABC system
   ATP [cytosol] + H2O [cytosol] + L-Methionine Sulfoxide [extracellular space] => ADP [cytosol] + H+ [cytosol] + L-Methionine Sulfoxide [cytosol] + phosphate [cytosol]
   Genes: SPN072838_RS01595 and SPN072838_RS01580 and unknown gene

92. L-methionine R-oxide transport via ABC system
   ATP [cytosol] + H2O [cytosol] + L-methionine-R-sulfoxide [extracellular space] => ADP [cytosol] + H+ [cytosol] + L-methionine-R-sulfoxide [cytosol] + phosphate [cytosol]
   Genes: SPN072838_RS01595 and SPN072838_RS01580 and unknown gene

93. L-methionine transport via ABC system
   ATP [cytosol] + H2O [cytosol] + L-methionine [extracellular space] => ADP [cytosol] + H+ [cytosol] + L-methionine [cytosol] + phosphate [cytosol]
   Genes: 869305.3.148_23.peg or 869305.3.178_23.peg or 869305.3.257_24.peg or 869305.3.260_25.peg or 869305.3.821_28.peg or 869305.3.822_27.peg or 869305.3.824_26.peg

94. Menaquinone secretion (menaquinone 7)
   Menaquinone 7 [extracellular space] => Menaquinone 7 [cytosol]

95. mannitol transport via PEP:Pyr PTS
   D-Mannitol [extracellular space] + Phosphoenolpyruvate [cytosol] => D-Mannitol 1-phosphate [cytosol] + Pyruvate [cytosol]
   Genes: unknown gene and SPN072838_RS08015 and unknown genes

96. manganese transport via ABC system, EC 3.6.3.35
   ATP [cytosol] + H2O [cytosol] + Mn2+ [extracellular space] => ADP [cytosol] + H+ [cytosol] + Mn2+ [cytosol] + phosphate [cytosol]
   Genes: unknown gene and SPN072838_RS04395 and SPN072838_RS04385 and SPN072838_RS04390

97. Nicotinic acid transport in via ABC transporter
   ATP [cytosol] + H2O [cytosol] + Nicotinate [extracellular space] => ADP [cytosol] + H+ [cytosol] + Nicotinate [cytosol] + phosphate [cytosol]
   Genes: 869305.3.1485.peg

98. Sodium Proton Antiporter (H:Na Is 1:1)
   H+ [extracellular space] + Sodium [cytosol] <=> H+ [cytosol] + Sodium [extracellular space]
   Genes: SPN072838_RS10435 or (SPN072838_RS10435 and unknown gene)

99. Nicotinamide transport by proton symport reversible
   H+ [cytosol] + Nicotinamide [cytosol] <=> H+ [extracellular space] + Nicotinamide [extracellular space]

100. Transport of Ammonium ion, EC 3.2.1.18
   Ammonium [extracellular space] <=> Ammonium [cytosol]

101. NMN permease
   NMN [extracellular space] => NMN [cytosol]
   Genes: 869305.3.620_8.peg

102. O2 transport in via diffusion
   O2 [extracellular space] => O2 [cytosol]

103. Lead (Pb+2) ABC transporter
   ATP [cytosol] + H2O [cytosol] + Lead [cytosol] => ADP [cytosol] + H+ [cytosol] + Lead [extracellular space] + phosphate [cytosol]
   Genes: SPN072838_RS03030 or SPN072838_RS10125

104. phosphate transport via ABC system, EC 3.6.3.27
   ATP [cytosol] + H2O [cytosol] + phosphate [extracellular space] => ADP [cytosol] + H+ [cytosol] + 2 phosphate [cytosol]
   Genes: (SPN072838_RS07000 or SPN072838_RS03105) and (SPN072838_RS07015 or SPN072838_RS07010 or SPN072838_RS03095) and (SPN072838_RS07005 or SPN072838_RS03100) and (SPN072838_RS03110 or SPN072838_RS06995)

105. PIt7ir
   3 Sodium [extracellular space] + phosphate [extracellular space] => 3 Sodium [cytosol] + phosphate [cytosol]
   Genes: SPN072838_RS04445

106. Pantothenate transport via ECF transporter
   ATP [cytosol] + H2O [cytosol] + (R)-Pantothenate [extracellular space] => ADP [cytosol] + H+ [cytosol] + phosphate [cytosol] + (R)-Pantothenate [cytosol]

107. L-proline transport via ABC system
   ATP [cytosol] + H2O [cytosol] + L-proline [extracellular space] => ADP [cytosol] + H+ [cytosol] + phosphate [cytosol] + L-proline [cytosol]
   Genes: SPN072838_RS03475 or SPN072838_RS03480

108. Putrescine-ABC transport, EC 3.6.3.31
   ATP [cytosol] + H2O [cytosol] + Putrescine [extracellular space] => ADP [cytosol] + H+ [cytosol] + phosphate [cytosol] + Putrescine [cytosol]
   Genes: SPN072838_RS07050 and SPN072838_RS07055 and unknown gene and SPN072838_RS07065 and SPN072838_RS07060 and unknown genes

109. Pyridoxine transport via ECF transporter
   ATP [cytosol] + H2O [cytosol] + Pyridoxine [extracellular space] => ADP [cytosol] + H+ [cytosol] + phosphate [cytosol] + Pyridoxine [cytosol]
   Genes: 869305.3.1139_18.peg

110. Ubiquinone-8 uptake via ABC transporter
   ATP [cytosol] + H2O [cytosol] + Ubiquinone-8 [extracellular space] => ADP [cytosol] + H+ [cytosol] + phosphate [cytosol] + Ubiquinone-8 [cytosol]

111. raffinose transport via ABC system (import)
   ATP [cytosol] + H2O [cytosol] + Raffinose [extracellular space] => ADP [cytosol] + H+ [cytosol] + phosphate [cytosol] + Raffinose [cytosol]

112. riboflavin transport in via proton symport reversible
   H+ [extracellular space] + Riboflavin [extracellular space] <=> H+ [cytosol] + Riboflavin [cytosol]
   Genes: SPN072838_RS04480

113. Riboflavin Transport (ATP Dependent)
   ATP [cytosol] + H2O [cytosol] + Riboflavin [extracellular space] => ADP [cytosol] + H+ [cytosol] + phosphate [cytosol] + Riboflavin [cytosol]
   Genes: 869305.3.819.peg

114. salicin transport via PEP:Pyr PTS
   Phosphoenolpyruvate [cytosol] + Salicin [extracellular space] => Pyruvate [cytosol] + Salicin 6-phosphate [cytosol]
   Genes: SPN072838_RS10825 and SPN072838_RS10825 and SPN072838_RS08015 and unknown gene and SPN072838_RS10825

115. D sorbitol transport via PEPPyr PTS
   Phosphoenolpyruvate [cytosol] + D-glucitol [extracellular space] => Pyruvate [cytosol] + D-Sorbitol 6-phosphate [cytosol]
   Genes: unknown gene and SPN072838_RS08015 and unknown genes

116. sulfate transport in via proton symport
   H+ [extracellular space] + sulfate [extracellular space] <=> H+ [cytosol] + sulfate [cytosol]

117. spermidine transport via ABC system, EC 3.6.3.31
   ATP [cytosol] + H2O [cytosol] + Spermidine [extracellular space] => ADP [cytosol] + H+ [cytosol] + phosphate [cytosol] + Spermidine [cytosol]
   Genes: SPN072838_RS07050 and unknown gene and SPN072838_RS07065 and SPN072838_RS07055 and unknown genes and SPN072838_RS07060

118. stachyose transport via ABC system (import)
   ATP [cytosol] + H2O [cytosol] + Stachyose [extracellular space] => ADP [cytosol] + H+ [cytosol] + phosphate [cytosol] + Stachyose [cytosol]

119. succinate transport via proton symport
   H+ [extracellular space] + Succinate [extracellular space] <=> H+ [cytosol] + Succinate [cytosol]

120. sucrose transport via PEP:Pyr PTS, EC 2.7.1.69
   Phosphoenolpyruvate [cytosol] + Sucrose [extracellular space] => Pyruvate [cytosol] + Sucrose 6-phosphate [cytosol]
   Genes: SPN072838_RS04035 and unknown gene and SPN072838_RS08015 and SPN072838_RS04035

121. thiamine transport via ABC system
   ATP [cytosol] + H2O [cytosol] + Thiamin [extracellular space] => ADP [cytosol] + H+ [cytosol] + phosphate [cytosol] + Thiamin [cytosol]
   Genes: 869305.3.447_44.peg or 869305.3.448_43.peg or 869305.3.449_42.peg

122. L-threonine reversible transport via proton symport
   H+ [extracellular space] + L-threonine [extracellular space] <=> H+ [cytosol] + L-threonine [cytosol]

123. Trimethylamine N-oxide transport via proton symport, reversible
   H+ [extracellular space] + Trimethylamine N-oxide [extracellular space] <=> H+ [cytosol] + Trimethylamine N-oxide [cytosol]

124. Trimethylamine transport via proton symport, reversible
   H+ [extracellular space] + trimethylamine [extracellular space] <=> H+ [cytosol] + trimethylamine [cytosol]

125. trehalose transport via PEP:Pyr PTS, EC 2.7.1.69
   Phosphoenolpyruvate [cytosol] + Trehalose [extracellular space] => Pyruvate [cytosol] + alpha,alpha-Trehalose 6-phosphate [cytosol]
   Genes: SPN072838_RS03365 and unknown gene and SPN072838_RS08015 and SPN072838_RS03365

126. uracil transport in via proton symport
   H+ [extracellular space] + uracil [extracellular space] => H+ [cytosol] + uracil [cytosol]
   Genes: SPN072838_RS07505

127. L-valine transport via ABC system
   ATP [cytosol] + H2O [cytosol] + L-valine [extracellular space] => ADP [cytosol] + H+ [cytosol] + phosphate [cytosol] + L-valine [cytosol]
   Genes: 869305.3.1948_24.peg or 869305.3.1949_25.peg or 869305.3.1950_26.peg or 869305.3.1951_23.peg or 869305.3.1953_22.peg

128. L-Valine Transport via Diffusion (Extracellular to Cytosol)
   L-valine [extracellular space] <=> L-valine [cytosol]
   Genes: 869305.3.263_29.peg

129. L valine transport in via proton symport
   H+ [extracellular space] + L-valine [extracellular space] => H+ [cytosol] + L-valine [cytosol]
   Genes: SPN072838_RS10595

130. L-Valine Transport in via Sodium Symport
   Sodium [extracellular space] + L-valine [extracellular space] => Sodium [cytosol] + L-valine [cytosol]
   Genes: 869305.3.2064_27.peg

131. xanthine transport in via proton symport
   H+ [extracellular space] + Xanthine [extracellular space] => H+ [cytosol] + Xanthine [cytosol]
   Genes: 869305.3.631.peg

132. D-xylose transport via ABC system
   ATP [cytosol] + H2O [cytosol] + aldehydo-D-xylose [extracellular space] => ADP [cytosol] + H+ [cytosol] + phosphate [cytosol] + aldehydo-D-xylose [cytosol]

133. Free Diffusion
   formaldehyde [extracellular space] <=> formaldehyde [cytosol]

134. Major Facilitator(MFS) TCDB:2.A.1.14.6
   Chloride [extracellular space] <=> Chloride [cytosol]

135. 7-Aminoclonazepam transport, reversible, hypothetical reaction
   7-Aminoclonazepam [extracellular space] <=> 7-Aminoclonazepam [cytosol]

136. 7-Amino Nitrozepam transport, reversible, hypothetical reaction
   7-Amino Nitrozepam [extracellular space] <=> 7-Amino Nitrozepam [cytosol]

137. Chloramphenicol transport, reversible, hypothetical reaction
   Chloramphenicol [extracellular space] <=> Chloramphenicol [cytosol]

138. Clonazepam transport, reversible, hypothetical reaction
   Clonazepam [extracellular space] <=> Clonazepam [cytosol]

139. Nitrosochloramphenicol transport, reversible, hypothetical reaction
   Nitrosochloramphenicol [extracellular space] <=> Nitrosochloramphenicol [cytosol]

140. Nitrazepam transport, reversible, hypothetical reaction
   Nitrazepam, Benzalin, Neozepam [extracellular space] <=> Nitrazepam, Benzalin, Neozepam [cytosol]

141. Copper transport via ABC system, EC 3.6.3.4
   ATP [cytosol] + Cu2+ [extracellular space] + H2O [cytosol] => ADP [cytosol] + Cu2+ [cytosol] + H+ [cytosol] + phosphate [cytosol]
   Genes: SPN072838_RS03030 or SPN072838_RS10125

142. Copper export via ATPase, EC 3.6.3, 3.6.3.4
   ATP [cytosol] + Cu2+ [cytosol] + H2O [cytosol] => ADP [cytosol] + Cu2+ [extracellular space] + H+ [cytosol] + phosphate [cytosol]
   Genes: SPN072838_RS03030 or SPN072838_RS10125

143. magnesium transport via ABC system, EC 3.6.3.2
   ATP [cytosol] + H2O [cytosol] + magnesium [extracellular space] => ADP [cytosol] + H+ [cytosol] + magnesium [cytosol] + phosphate [cytosol]

144. magnesium transport in/out via permease (no H+)
   magnesium [cytosol] <=> magnesium [extracellular space]
   Genes: SPN072838_RS03890 or SPN072838_RS05785

Genes: SPN072838_RS04220, SPN072838_RS08015, SPN072838_RS03340, SPN072838_RS03330, SPN072838_RS03335, SPN072838_RS03320, SPN072838_RS09520, SPN072838_RS06370, SPN072838_RS12335, SPN072838_RS10825, SPN072838_RS03290, SPN072838_RS03760, SPN072838_RS03300, SPN072838_RS01940, SPN072838_RS03295, SPN072838_RS06115, 869305.3.1887_30.peg, 869305.3.1920_16.peg, SPN072838_RS10125, SPN072838_RS03030, SPN072838_RS03495, SPN072838_RS00590, SPN072838_RS05485, SPN072838_RS05220, SPN072838_RS00580, SPN072838_RS05210, SPN072838_RS05475, SPN072838_RS04545, SPN072838_RS05230, SPN072838_RS00585, SPN072838_RS05480, SPN072838_RS03890, SPN072838_RS05785, 869305.3.1270_20.peg, 869305.3.2071_19.peg, 869305.3.261_19.peg, 869305.3.1862_25.peg, 869305.3.1863_24.peg, 869305.3.1864_23.peg, 869305.3.1865_22.peg, 869305.3.425_27.peg, 869305.3.426_27.peg, SPN072838_RS05930, SPN072838_RS09395, SPN072838_RS09990, SPN072838_RS03475, SPN072838_RS03480, SPN072838_RS02635, 869305.3.1980_28.peg, 869305.3.1981_29.peg, 869305.3.1982_26.peg, 869305.3.1948_24.peg, 869305.3.1949_25.peg, 869305.3.1950_26.peg, 869305.3.1951_23.peg, 869305.3.1953_22.peg, SPN072838_RS10595, 869305.3.2064_27.peg, 869305.3.263_29.peg, SPN072838_RS02000, SPN072838_RS04520, SPN072838_RS04515, SPN072838_RS01995, SPN072838_RS07975, SPN072838_RS04525, SPN072838_RS04535, SPN072838_RS07970, 869305.3.845_27.peg, 869305.3.846_28.peg, SPN072838_RS02980, SPN072838_RS02975, SPN072838_RS02985, SPN072838_RS05315, SPN072838_RS02745, SPN072838_RS05310, SPN072838_RS02740, SPN072838_RS05305, SPN072838_RS01595, SPN072838_RS01580, 869305.3.148_23.peg, 869305.3.178_23.peg, 869305.3.257_24.peg, 869305.3.260_25.peg, 869305.3.821_28.peg, 869305.3.822_27.peg, 869305.3.824_26.peg, SPN072838_RS04395, SPN072838_RS04385, SPN072838_RS04390, 869305.3.1485.peg, SPN072838_RS10435, 869305.3.620_8.peg, SPN072838_RS07000, SPN072838_RS03105, SPN072838_RS07015, SPN072838_RS07010, SPN072838_RS03095, SPN072838_RS07005, SPN072838_RS03100, SPN072838_RS03110, SPN072838_RS06995, SPN072838_RS04445, SPN072838_RS07050, SPN072838_RS07055, SPN072838_RS07065, SPN072838_RS07060, 869305.3.1139_18.peg, SPN072838_RS04480, 869305.3.819.peg, SPN072838_RS04035, 869305.3.447_44.peg, 869305.3.448_43.peg, 869305.3.449_42.peg, SPN072838_RS03365, SPN072838_RS07505, 869305.3.631.peg, SPN072838_RS02690, SPN072838_RS02695, 869305.3.496.peg